Starch and sucrose metabolism in Bacillus thuringiensis serovar huazhongensis BGSC 4BD1
Subsystem of AGORA2 Bacillus thuringiensis serovar huazhongensis BGSC 4BD1, a genome-scale metabolic model of Bacillus thuringiensis serovar huazhongensis BGSC 4BD1, version 2.01. It holds 20 reactions and 7 genes.

1. Alpha-Amylase, Extracellular (Strch1 -> Strch2) (AMY1e)
   8 H2O + starch, structure 1 (1,6-{7[1,4-Glc], 4[1,4-Glc]}) → 8 D-glucose + starch, structure 2 (1,6-{2[1,4-Glc], [1,4-Glc]})  (extracellular space)

2. Oligo-1, 6-Glucosidase (Strch2 ->Strch3), Extracellular (O16G2e)
   H2O + starch, structure 2 (1,6-{2[1,4-Glc], [1,4-Glc]}) → D-glucose + Maltose  (extracellular space)

3. Alpha-Amylase, Extracellular (Glygn2 -> Glygn4) (AMY2e)
   glycogen, structure 2 (glycogenin-1,6-{7[1,4-Glc], 4[1,4-Glc]}) + 8 H2O → 8 D-glucose + glycogen, structure 4 (glycogenin-1,6-{2[1,4-Glc], [1,4-Glc]})  (extracellular space)

4. Oligo-1, 6-Glucosidase (Glygn4 -> Glygn5), Extracellular (O16G1e)
   glycogen, structure 4 (glycogenin-1,6-{2[1,4-Glc], [1,4-Glc]}) + H2O → D-glucose + glycogen, structure 5 (glycogenin-2[1,4-Glc])  (extracellular space)

5. Glucoamylase, Extracellular (Glygn5 -> Malt) (GAMYe)
   glycogen, structure 5 (glycogenin-2[1,4-Glc]) + H2O → Tyr-194 of apo-glycogenin protein (primer for glycogen synthesis) + Maltose  (extracellular space)

6. Maltodextrin glucosidase (dextrin) (DEXTRINASE), EC 3.2.1.20
   Dextrin + 5 H2O → 6 D-glucose  (cytosol)
   Genes: BTHUR0011_RS19470

7. glycogen synthase (ADPGlc) (GLCS1), EC 2.4.1.21
   ADP alpha-D-glucoside(2-) → ADP + Glycogen + H+  (cytosol)
   Genes: BTHUR0011_RS23245

8. glycogen phosphorylase (GLCP)
   Glycogen + phosphate → D-Glucose 1-phosphate  (cytosol)
   Genes: BTHUR0011_RS23250

9. Glucose-1-phosphate cytidylyltransferase (EC 2.7.7.33) (G1PCT)
   CTP + D-Glucose 1-phosphate + H+ ⇌ CDPglucose + Diphosphate  (cytosol)
   Genes: BTHUR0011_RS15130

10. Isomaltose 6-alpha-D-glucanohydrolase (ISOMALT), EC 3.2.1.10
   H2O + Isomaltose, Brachiose → 2 D-glucose  (cytosol)
   Genes: BTHUR0011_RS19470

11. maltose-6-phosphate hydrolase (MALT6PH), EC 3.2.1.122
   H2O + Maltose 6-phosphate → D-Glucose 6-phosphate + D-glucose  (cytosol)

12. Maltodextrin glucosidase (maltoheptaose) (MLTG5), EC 3.2.1.1
   H2O + maltoheptaose → D-glucose + Maltohexaose  (cytosol)
   Genes: BTHUR0011_RS19470

13. Maltodextrin glucosidase (maltohexaose) (MLTG4), EC 3.2.1.1
   H2O + Maltohexaose → D-glucose + maltopentaose  (cytosol)
   Genes: BTHUR0011_RS19470

14. Maltodextrin glucosidase (maltopentaose) (MLTG3), EC 3.2.1.1
   H2O + maltopentaose → D-glucose + Maltotetraose  (cytosol)
   Genes: BTHUR0011_RS19470

15. Maltodextrin glucosidase (maltotetraose) (MLTG2), EC 3.2.1.1
   H2O + Maltotetraose → D-glucose + maltotriose  (cytosol)
   Genes: BTHUR0011_RS19470

16. Maltodextrin Glucosidase (Maltotriose) (MLTG1), EC 3.2.1.20
   H2O + maltotriose → D-glucose + Maltose  (cytosol)
   Genes: BTHUR0011_RS19470

17. 4-alpha-D-glucosyltransferase (dephosphorylating), irreversible (G1PGTi), EC 2.7.7.33
   Maltose + 2 phosphate → 2 D-Glucose 1-phosphate + H2O  (cytosol)

18. Alpha-Glucosidase (MALT), EC 3.2.1.20
   H2O + Maltose → 2 D-glucose  (cytosol)
   Genes: BTHUR0011_RS19470 or BTHUR0011_RS01845

19. maltose O-acetyltransferase (MALTATr), EC 2.3.1.79
   Acetyl-CoA + Maltose ⇌ Acetyl-maltose + CoA  (cytosol)
   Genes: BTHUR0011_RS22415

20. trehalose-6-phosphate hydrolase (TRE6PH), EC 3.2.1.93
   H2O + alpha,alpha-Trehalose 6-phosphate → D-Glucose 6-phosphate + D-glucose  (cytosol)
   Genes: BTHUR0011_RS02855